# Cardiolipin Biosynthesis CL(16:1(9Z)/18:1(11Z)/20:4(8Z,11Z,14Z,17Z)/20:5(5Z,8Z,11Z,14Z,17Z)) (SMP0084206, PW085224)

Organism: Caenorhabditis elegans
Category: Metabolic

## Description
Cardiolipin (CL) is an important component of the inner mitochondrial membrane where it constitutes about 20% of the total lipid composition. It is essential for the optimal function of numerous enzymes that are involved in mitochondrial energy metabolism (Wikipedia). Cardiolipin biosynthesis occurs mainly in the mitochondria, but there also exists an alternative synthesis route for CDP-diacylglycerol that takes place in the endoplasmic reticulum. This second route may supplement this pathway. All membrane-localized enzymes are coloured dark green in the image. First, dihydroxyacetone phosphate (or glycerone phosphate) from glycolysis is used by the cytosolic enzyme glycerol-3-phosphate dehydrogenase [NAD(+)] to synthesize sn-glycerol 3-phosphate. Second, the mitochondrial outer membrane enzyme glycerol-3-phosphate acyltransferase esterifies an acyl-group to the sn-1 position of sn-glycerol 3-phosphate to form 1-acyl-sn-glycerol 3-phosphate (lysophosphatidic acid or LPA). Third, the enzyme 1-acyl-sn-glycerol-3-phosphate acyltransferase converts LPA into phosphatidic acid (PA or 1,2-diacyl-sn-glycerol 3-phosphate) by esterifying an acyl-group to the sn-2 position of the glycerol backbone. PA is then transferred to the inner mitochondrial membrane to continue cardiolipin synthesis. Fourth, magnesium-dependent phosphatidate cytidylyltransferase catalyzes the conversion of PA into CDP-diacylglycerol. Fifth, CDP-diacylglycerol--glycerol-3-phosphate 3-phosphatidyltransferase synthesizes phosphatidylglycerophosphate (PGP). Sixth, phosphatidylglycerophosphatase and protein-tyrosine phosphatase dephosphorylates PGP to form phosphatidylglycerol (PG). Last, cardiolipin synthase catalyzes the synthesis of cardiolipin by transferring a phosphatidyl group from a second CDP-diacylglycerol to PG.

## Reactions
1. NADH + Dihydroxyacetone phosphate + Hydrogen Ion => NAD + Glycerol 3-phosphate; enzyme: Glycerol-3-phosphate dehydrogenase [NAD(+)], cytoplasmic (gpdh-2)
2. Palmitoleyl-CoA + Glycerol 3-phosphate => Coenzyme A + LPA(16:1(9Z)/0:0); enzyme: Probable glycerol-3-phosphate acyltransferase, mitochondrial (acl-6)
3. LPA(16:1(9Z)/0:0) + cis-Vaccenoyl-CoA => Coenzyme A + PA(16:1(9Z)/18:1(11Z)); enzyme: Putative 1-acyl-sn-glycerol-3-phosphate acyltransferase acl-1 (acl-1)
4. Transport: PA(16:1(9Z)/18:1(11Z)) [Mitochondrial Outer Membrane] => PA(16:1(9Z)/18:1(11Z)) [Mitochondrial Inner Membrane]
5. PA(16:1(9Z)/18:1(11Z)) + Cytidine triphosphate => CDP-DG(16:1(9Z)/18:1(11Z)) + Pyrophosphate; enzyme: Phosphatidate cytidylyltransferase (cdgs-1); EC 2.7.7.41
6. CDP-DG(16:1(9Z)/18:1(11Z)) + Glycerol 3-phosphate => Cytidine monophosphate + PGP(16:1(9Z)/18:1(11Z)); enzyme: CDP-diacylglycerol--glycerol-3-phosphate 3-phosphatidyltransferase (pgs-1); EC 2.7.8.5
7. Water + PGP(16:1(9Z)/18:1(11Z)) => PG(16:1(9Z)/18:1(11Z)) + Phosphate; enzyme: Uncharacterized protein (F13D11.3)
8. PG(16:1(9Z)/18:1(11Z)) + CDP-DG(20:4(8Z,11Z,14Z,17Z)/20:5(5Z,8Z,11Z,14Z,17Z)) => Cytidine monophosphate + CL(16:1(9Z)/18:1(11Z)/20:4(8Z,11Z,14Z,17Z)/20:5(5Z,8Z,11Z,14Z,17Z)); enzyme: Probable cardiolipin synthase (CMP-forming) (crls-1)

## Linked pathways
Glycolysis via Dihydroxyacetone phosphate

## Proteins
Probable glycerol-3-phosphate dehydrogenase 2 (gpdh-2, P34517); Probable cardiolipin synthase (CMP-forming) (crls-1, O01916); Uncharacterized protein (F13D11.3, Q19388); CDP-diacylglycerol--glycerol-3-phosphate 3-phosphatidyltransferase (pgs-1, Q9BL79); Phosphatidate cytidylyltransferase (cdgs-1, P53439); Putative 1-acyl-sn-glycerol-3-phosphate acyltransferase acl-1 (acl-1, Q93841); Probable glycerol-3-phosphate acyltransferase, mitochondrial (acl-6, Q22949)

## Metabolites
CDP-DG(16:1(9Z)/18:1(11Z)); CDP-DG(20:4(8Z,11Z,14Z,17Z)/20:5(5Z,8Z,11Z,14Z,17Z)); CL(16:1(9Z)/18:1(11Z)/20:4(8Z,11Z,14Z,17Z)/20:5(5Z,8Z,11Z,14Z,17Z)); Coenzyme A; Cytidine monophosphate; Cytidine triphosphate; Dihydroxyacetone phosphate; Glycerol 3-phosphate; Hydrogen Ion; LPA(16:1(9Z)/0:0); NAD; NADH; PA(16:1(9Z)/18:1(11Z)); PG(16:1(9Z)/18:1(11Z)); PGP(16:1(9Z)/18:1(11Z)); Palmitoleyl-CoA; Phosphate; Pyrophosphate; Water; cis-Vaccenoyl-CoA

## References
PMID 22409430, PMID 28978773, PMID 26121959